One subsystem of SRR9205905.asm1 (Gibbons-Lab/2021_microbiome_course_data), a genome-scale metabolic model of an organism or community that the file does not name: 22 reactions and 19 genes.
The model file names no subsystems; reactions are grouped by the subsystem or pathway that their identifiers have in BiGG, VMH, KEGG or MetaCyc, so a group may be only a fragment of its pathway.

1. L 3 aminoisobutyrate transaminase
   L-Alanine + (S)-Methylmalonate semialdehyde <=> L-3-Amino-isobutanoate + Pyruvate  (cytosol)
   Genes: k141_48_52

2. 2-aceto-2-hydroxybutanoate synthase, EC 2.2.1.6
   2-Oxobutanoate + H+ + Pyruvate => (S)-2-Aceto-2-hydroxybutanoate + CO2  (cytosol)
   Genes: k141_3_42 or k141_56_295 or (k141_18_204 and k141_3_42) or (k141_18_204 and k141_56_295)
   Rhea 27654, 27655; KEGG R08648; MetaNetX MNXR95260

3. Ketol-acid reductoisomerase (2-Acetolactate), EC 1.1.1.86
   (S)-2-Aceto-2-hydroxybutanoate + H+ + NADPH <=> (R)-2,3-Dihydroxy-3-methylpentanoate + NADP+  (cytosol)
   Genes: k141_56_291
   Rhea 13493, 13494; MetaNetX MNXR100902

4. Dihydroxy-acid dehydratase (2,3-dihydroxy-3-methylpentanoate), EC 4.2.1.9
   (R)-2,3-Dihydroxy-3-methylpentanoate => (S)-3-Methyl-2-oxopentanoate + H2O  (cytosol)
   Genes: k141_56_296
   Rhea 27694, 27695; KEGG R05070; MetaNetX MNXR97359

5. Isoleucine transaminase, EC 2.6.1.42
   2-Oxoglutarate + L-Isoleucine <=> (S)-3-Methyl-2-oxopentanoate + L-Glutamate  (cytosol)
   Genes: k141_15_20
   Rhea 24801, 24802; KEGG R02199; MetaNetX MNXR96228

6. Leucine transaminase, EC 2.6.1.42, 2.6.1.6, 2.6.1.67
   2-Oxoglutarate + L-Leucine <=> 4-Methyl-2-oxopentanoate + L-Glutamate  (cytosol)
   Genes: k141_15_20
   Rhea 18321, 18322; KEGG R01090; MetaNetX MNXR96229

7. Valine transaminase, EC 2.6.1.42, 2.6.1.6
   2-Oxoglutarate + L-Valine <=> 3-Methyl-2-oxobutanoate + L-Glutamate  (cytosol)
   Genes: k141_15_20 or k141_45_368
   Rhea 24813, 24814; KEGG R01214; MetaNetX MNXR96230

8. 2-isopropylmalate synthase, EC 2.3.3.13
   3-Methyl-2-oxobutanoate + Acetyl-CoA + H2O => 3-Carboxy-3-hydroxy-4-methylpentanoate + CoA + H+  (cytosol)
   Genes: k141_3_92 or k141_3_96
   Rhea 21524, 21525; KEGG R01213; MetaNetX MNXR100879

9. 2-isopropylmalate hydratase, EC 4.2.1.33
   2-Isopropylmaleate + H2O <=> 3-Carboxy-3-hydroxy-4-methylpentanoate  (cytosol)
   Genes: k141_3_93 or k141_3_95 or (k141_3_93 and k141_3_95)
   Rhea 16293, 16294; KEGG R03968; MetaNetX MNXR100826

10. Acetolactate synthase, EC 2.2.1.6
   H+ + 2 Pyruvate => (S)-2-Acetolactate + CO2  (cytosol)
   Genes: k141_3_42 or k141_56_295 or (k141_18_204 and k141_3_42) or (k141_18_204 and k141_56_295)
   Rhea 25249, 25250; KEGG R00226; MetaNetX MNXR95271

11. Ketol-acid reductoisomerase (2,3-dihydroxy-3-methylbutanoate), EC 1.1.1.383, 1.1.1.86
   (R)-2,3-Dihydroxy-3-methylbutanoate + NADP+ <=> (S)-2-Acetolactate + H+ + NADPH  (cytosol)
   Genes: k141_56_291
   Rhea 22068, 22069; KEGG R04439; MetaNetX MNXR97523

12. 3-hydroxyisobutyryl-CoA hydrolase, EC 3.1.2.4
   (S)-3-Hydroxyisobutyryl-CoA + H2O => 3-Hydroxy-2-methylpropanoate + CoA + H+  (cytosol)
   MetaNetX MNXR137943

13. Acyl CoA dehydrogenase  isobutyryl CoA, EC 1.3.99.2
   2 Isobutyryl-CoA + O2 => 2 2-Methylprop-2-enoyl-CoA + 2 H2O  (cytosol)
   Genes: k141_3_28
   MetaNetX MNXR95362

14. Dihydroxy-acid dehydratase (2,3-dihydroxy-3-methylbutanoate), EC 4.2.1.9
   (R)-2,3-Dihydroxy-3-methylbutanoate => 3-Methyl-2-oxobutanoate + H2O  (cytosol)
   Genes: k141_56_296
   Rhea 24809, 24810; KEGG R04441; MetaNetX MNXR97358

15. IBHH
   2 methylbutyraldehyde + NADH <=> H+ + Isobutanol + NAD+  (cytosol)
   Genes: k141_55_21

16. 3-isopropylmalate dehydrogenase, EC 1.1.1.85
   3-Carboxy-2-hydroxy-4-methylpentanoate + NAD+ => 3-Carboxy-4-methyl-2-oxopentanoate + H+ + NADH  (cytosol)
   Genes: k141_3_91 or k141_56_287
   Rhea 10892, 10893; KEGG R04426; MetaNetX MNXR100878

17. 2-Oxo-4-methyl-3-carboxypentanoate decarboxylation, EC 1.1.1.85
   3-Carboxy-4-methyl-2-oxopentanoate + H+ => 4-Methyl-2-oxopentanoate + CO2  (cytosol)
   Genes: k141_3_91 or k141_56_287 (can also be spontaneous)
   Rhea 25078, 25079; KEGG R01652; MetaNetX MNXR102180

18. 3-isopropylmalate dehydratase, EC 4.2.1.33
   3-Carboxy-2-hydroxy-4-methylpentanoate <=> 2-Isopropylmaleate + H2O  (cytosol)
   Genes: k141_3_93 or k141_3_95 or (k141_3_93 and k141_3_95)
   Rhea 10676, 10677; KEGG R04001; MetaNetX MNXR100827

19. Isovaleryl CoA synthetase
   3-Methylbutanoic acid + ATP + CoA => AMP + Isovaleryl-CoA + Diphosphate  (cytosol)
   Genes: k141_24_51

20. Methylmalonate semialdehyde dehydrogenase, EC 1.2.1.27
   2-Methyl-3-oxopropanoate + CoA + NAD+ => CO2 + NADH + Propanoyl-CoA  (cytosol)
   KEGG R00922; MetaNetX MNXR101662

21. L-threonine deaminase, EC 4.3.1.19
   L-Threonine => 2-Oxobutanoate + Ammonium  (cytosol)
   Genes: k141_18_240 or k141_49_105 or k141_56_295
   Rhea 22108, 22109; KEGG R00996; MetaNetX MNXR104714

22. Isoleucine biosynthesi step i
   2-Oxobutanoate + Hydroxy ethyl Thiamin diphosphate => (S)-2-Aceto-2-hydroxybutanoate + Thiamine diphosphate  (cytosol)
   Genes: k141_56_295
   MetaNetX MNXR105294

Subsystem: Valine, leucine, and isoleucine metabolism